AGORA2 Escherichia coli B7A: Inositol phosphate metabolism
Organism: Escherichia coli B7A
7 reactions and 6 genes.

reaction | equation | compartment | EC | gene rule | PMID
1-Phosphatidyl-1D-Myo-Inositol-3, 4-Bisphosphate 4-Phosphohydrolase | H2O + 1-phosphatidyl-1D-myo-inositol 3,4-bisphosphate(5-) → 1-phosphatidyl-1D-myo-inositol 3-phosphate(3-) + phosphate | cytosol | 3.1.3.66 | L960_RS12855 | -
Inositol-1, 4, 5-Trisphosphate 3-Kinase | ATP + 1D-myo-inositol 1,4,5-trisphosphate(6-) → ADP + H+ + 1D-myo-inositol 1,3,4,5-tetrakisphosphate(8-) | cytosol | - | WP_001297192.1 or L960_RS00205 | -
Myo-Inositol 1-Phosphatase | H2O + 1D-myo-inositol 1-phosphate(2-) → myo-inositol + phosphate | cytosol | 3.1.3.25 | L960_RS21995 | -
Inositol-3, 4-Bisphosphate 4-Phosphatase | H2O + 1D-myo-Inositol 3,4-bisphosphate → 1D-myo-inositol 3-phosphate(2-) + phosphate | cytosol | 3.1.3.66 | L960_RS12855 | -
Myo-Inositol 3-Phosphatase | H2O + 1D-myo-inositol 3-phosphate(2-) → myo-inositol + phosphate | cytosol | 3.1.3.25 | L960_RS21995 | -
Myo-Inositol 4-Phosphatase | H2O + 1D-myo-inositol 4-phosphate(2-) → myo-inositol + phosphate | cytosol | 3.1.3.25 | L960_RS21995 | -
ATP:1-phosphatidyl-1D-myo-inositol-4-phosphate 5-phosphotransferase | ATP + 1-phosphatidyl-1D-myo-inositol 4-phosphate(3-) ⇌ ADP + H+ + phosphatidylinositol 4,5-bisphosphate | cytosol | - | WP_000193393.1 or WP_000818618.1 | -